Ubiquinone synthesis in Homo sapiens
Subsystem of blankName (kaist-sbml/BtaSBML2964), a genome-scale metabolic model of Homo sapiens. It holds 10 reactions and 3 genes.

1. 3- (4-Hydroxyphenyl-)Lactate Formation
   4-hydroxyphenylpyruvate + H+ + NADH → NAD+ + 4-hydroxyphenyllactate  (mitochondria)
   Evidence: PMID 11583838, 12232327

2. 4-Hydroxycinnamate Formation
   4-hydroxyphenyllactate → H2O + 4-coumarate  (mitochondria)
   Evidence: PMID 11583838, 12232327

3. P-Coumaroyl Coenzyme A Formation, EC 6.2.1.12
   ATP + CoA + 4-coumarate → AMP + PPi + 4-coumaroyl-CoA  (mitochondria)
   Evidence: PMID 11583838, 12232327

4. 4-Hydroxybenzoyl Coenzyme A Formation
   CoA + H2O + NAD+ + 4-coumaroyl-CoA → acetyl-CoA + H+ + NADH + 4-hydroxybenzoyl-CoA  (mitochondria)
   Evidence: PMID 11583838, 12232327

5. 4-Hydroxybenzoate Formation
   H2O + 4-hydroxybenzoyl-CoA → 4-hydroxybenzoate + CoA + H+  (mitochondria)
   Evidence: PMID 11583838, 12232327

6. Hydroxylation of 3-Decaprenyl-4-Hydroxybenzoate (NADH)
   3-decaprenyl-4-hydroxybenzoate + H+ + NADH + O2 → 3,4-dihydroxy-5-all-trans-decaprenylbenzoate + H2O + NAD+  (mitochondria)
   Evidence: PMID 11051212

7. Ubiquinone Biosynthesis Monooxgenase Coq6
   2-methoxy-6-(all-trans-decaprenyl)phenol + O2 → H2O + 2-Decaprenyl-6-Methoxy-1,4-Benzoquinone  (mitochondria)
   Genes: COQ6
   Evidence: PMID 11051212, 1965190, 7380842

8. Ubiquinone Biosynthesis Methyltransferase Coq5
   SAM + 2-Decaprenyl-6-Methoxy-1,4-Benzoquinone → H+ + SAH + 2-Decaprenyl-6-Methoxy-3-Methyl-1,4-Benzoquinone  (mitochondria)
   Evidence: PMID 10777520, 1965190, 7380842

9. Ubiquinone Biosynthesis Coq7, EC 3.1.1.1
   H+ + NADPH + O2 + 2-Decaprenyl-6-Methoxy-3-Methyl-1,4-Benzoquinone → H2O + NADP+ + 2-Decaprenyl-5-Hydroxy-6-Methoxy-3-Methyl-1,4-Benzoquinone  (mitochondria)
   Genes: COQ7
   Evidence: PMID 11051212, 1965190, 7380842

10. Methyltransferase Coq3
   SAM + 2-Decaprenyl-5-Hydroxy-6-Methoxy-3-Methyl-1,4-Benzoquinone → H+ + SAH + ubiquinone  (mitochondria)
   Genes: COQ3
   Evidence: PMID 10777520, 11051212, 1965190, 7380842

Genes: COQ3, COQ6, COQ7